Arginine and proline metabolism in Escherichia coli K-12
Subsystem of Escherichia coli str. K-12 substr. MG1655 merged with RP_model_1_1 (brsynth/rptools), a genome-scale metabolic model of Escherichia coli K-12. It holds 8 reactions and 9 genes.
The model file names no subsystems; reactions are grouped by the subsystem or pathway that their identifiers have in BiGG, VMH, KEGG or MetaCyc, so a group may be only a fragment of its pathway.

- 2-acetamido-5-oxopentanoate + H2O → L-glutamate 5-semialdehyde + acetate in the cytoplasm. R35A30BFB, encoded by ARGE_ECOLI.
- L-arginine + fumarate ⇌ 2-(N(omega)-L-arginino)succinate in the cytoplasm. R5F4CEC96 (EC 4.3.2.1), encoded by ARLY_ECOLI.
- L-citrulline + ATP + L-aspartate → H(+) + diphosphate + AMP + 2-(N(omega)-L-arginino)succinate in the cytoplasm. R71BD1CCF (EC 6.3.4.5), encoded by ASSY_ECOLI.
- H2O + L-prolinylglycine → L-proline + glycine in the cytoplasm. RC82254C7, encoded by AMPA_ECOLI or AMPN_ECOLI or PEPB_ECOLI or PEPD_ECOLI.
- L-proline + FAD → 1-pyrroline-5-carboxylate + FADH2 in the cytoplasm. RC4D2F1CF (EC 1.5.99.8), encoded by PUTA_ECOLI.
- 5-(methylthio)-2,3-dioxopentyl phosphate + 3 H2O + 2 NAD(+) → 4 H(+) + 2 NADH + 4-methylthio-2-oxobutanoate + formate + phosphate in the cytoplasm. RE191561E, no gene assigned.
- 5-(methylthio)-2,3-dioxopentyl phosphate + H2O + O2 → 2 H(+) + 4-methylthio-2-oxobutanoate + formate + phosphate in the cytoplasm. RED2A1ABF, no gene assigned.
- spermidine + acetyl-CoA → H(+) + CoA + N(8)-acetylspermidine in the cytoplasm. RF06F9D10 (EC 2.3.1.57, 2.6.1.29), encoded by ATDA_ECOLI.

Genes: ARGE_ECOLI, ARLY_ECOLI, ASSY_ECOLI, PUTA_ECOLI, AMPA_ECOLI, AMPN_ECOLI, PEPB_ECOLI, PEPD_ECOLI, ATDA_ECOLI